A KEGG organism pathway
Organism: Tigriopus californicus (tidepool copepod) (Eukaryotes > Animals > other Arthropods > Crustaceans)
Genes are placed on KEGG's reference pathway by orthology. The organism may not use every step.
Only part of this genome's gene assignments is listed here.

Reactions
* Pyruvate => (S)-2-Acetolactate. (S)-2-Acetolactate + CO2 <=> 2 Pyruvate (R00226, EC 2.2.1.6). Catalysed by acetolactate synthase I/II/III large subunit: 131879373.
* 3-Methyl-2-oxobutanoic acid <=> L-Valine. L-Valine + 2-Oxoglutarate <=> 3-Methyl-2-oxobutanoic acid + L-Glutamate (R01214, EC 2.6.1.42). Catalysed by branched-chain amino acid aminotransferase: Bcat (131881984).
* 2-Oxobutanoate => (S)-2-Aceto-2-hydroxybutanoate. Pyruvate + 2-Oxobutanoate <=> (S)-2-Aceto-2-hydroxybutanoate + CO2 (R08648, EC 2.2.1.6). Catalysed by acetolactate synthase I/II/III large subunit: 131879373.
* (S)-3-Methyl-2-oxopentanoic acid <=> L-Isoleucine. L-Isoleucine + 2-Oxoglutarate <=> (S)-3-Methyl-2-oxopentanoic acid + L-Glutamate (R02199, EC 2.6.1.42). Catalysed by branched-chain amino acid aminotransferase: Bcat.
* Oxaloacetate + Acetyl-CoA => Citrate. Citrate + CoA <=> Acetyl-CoA + H2O + Oxaloacetate (R00351, EC 2.3.3.1). Catalysed by citrate synthase: kdn (131882486).
* 2-Oxoglutarate <=> L-Glutamate. L-Alanine + 2-Oxoglutarate <=> Pyruvate + L-Glutamate (R00258, EC 2.6.1.2). Catalysed by alanine transaminase: 131885141.
* Links 2-Oxoglutarate + L-Phenylalanine and L-Glutamate + Phenylpyruvate. L-Phenylalanine + 2-Oxoglutarate <=> Phenylpyruvate + L-Glutamate (R00694, EC 2.6.1.1). Catalysed by aspartate aminotransferase, cytoplasmic: 131881047, Got1 (131884448), 131889732; aspartate aminotransferase, mitochondrial: Got2 (131885163).
* Links 2-Oxoglutarate + L-Tyrosine and L-Glutamate + 3-(4-Hydroxyphenyl)pyruvate. L-Tyrosine + 2-Oxoglutarate <=> 3-(4-Hydroxyphenyl)pyruvate + L-Glutamate (R00734, EC 2.6.1.1). Catalysed by aspartate aminotransferase, cytoplasmic: 131881047, Got1, 131889732; aspartate aminotransferase, mitochondrial: Got2.
* 2-Oxoglutarate => Succinyl-CoA. 2-Oxoglutarate + CoA + NAD+ <=> Succinyl-CoA + CO2 + NADH + H+ (R08549, EC 1.2.1.105). Catalysed by 2-oxoglutarate dehydrogenase E1 component: Nc73EF (131892800); dihydrolipoyl dehydrogenase: 131893311; 2-oxoglutarate dehydrogenase E2 component (dihydrolipoamide succinyltransferase): 131877067.
* 2-Oxoadipate => Glutaryl-CoA. 2-Oxoadipate + CoA + NAD+ <=> Glutaryl-CoA + CO2 + NADH + H+ (R01933, EC 1.2.1.-). Catalysed by dihydrolipoyl dehydrogenase: 131893311; 2-oxoglutarate dehydrogenase E2 component (dihydrolipoamide succinyltransferase): 131877067; 2-oxoadipate dehydrogenase E1 component: 131883695.
* Pyruvate => Acetyl-CoA. Pyruvate + CoA + NAD+ <=> Acetyl-CoA + CO2 + NADH + H+ (R00209, EC 1.2.1.104). Catalysed by pyruvate dehydrogenase E1 component subunit alpha: 131881335; pyruvate dehydrogenase E1 component subunit beta: Pdhb (131885639); dihydrolipoyl dehydrogenase: 131893311; pyruvate dehydrogenase E2 component (dihydrolipoyllysine-residue acetyltransferase): 131881795, muc (131889720).
* 3-Methyl-2-oxobutanoic acid => 2-Methylpropanoyl-CoA. 3-Methyl-2-oxobutanoic acid + CoA + NAD+ <=> 2-Methylpropanoyl-CoA + CO2 + NADH + H+ (R01210, EC 1.2.1.25). Catalysed by 2-oxoisovalerate dehydrogenase E1 component subunit alpha: BckdhA (131890796); 2-oxoisovalerate dehydrogenase E1 component subunit beta: BckdhB (131880911); dihydrolipoyl dehydrogenase: 131893311; 2-oxoisovalerate dehydrogenase E2 component (dihydrolipoyl transacylase): Dbct (131885838).
* 2-Oxobutanoate <=> (S)-2-Aminobutanoate. (S)-2-Aminobutanoate + 2-Oxoglutarate <=> 2-Oxobutanoate + L-Glutamate (R10991, EC 2.6.1.42). Catalysed by branched-chain amino acid aminotransferase: Bcat.
* 2-Oxobutanoate <=> (S)-2-Aminobutanoate. L-Alanine + 2-Oxobutanoate <=> Pyruvate + (S)-2-Aminobutanoate (R10992, EC 2.6.1.44). Catalysed by alanine-glyoxylate transaminase / (R)-3-amino-2-methylpropionate-pyruvate transaminase: 131878178.
* (S)-3-Methyl-2-oxopentanoic acid => (S)-2-Methylbutanoyl-CoA. (S)-3-Methyl-2-oxopentanoic acid + CoA + NAD+ <=> (S)-2-Methylbutanoyl-CoA + CO2 + NADH + H+ (R03171, EC 1.2.1.25). Catalysed by 2-oxoisovalerate dehydrogenase E1 component subunit alpha: BckdhA; 2-oxoisovalerate dehydrogenase E1 component subunit beta: BckdhB; dihydrolipoyl dehydrogenase: 131893311; 2-oxoisovalerate dehydrogenase E2 component (dihydrolipoyl transacylase): Dbct.
* Oxaloacetate <=> L-Aspartate. L-Aspartate + 2-Oxoglutarate <=> Oxaloacetate + L-Glutamate (R00355, EC 2.6.1.1). Catalysed by aspartate aminotransferase, cytoplasmic: 131881047, Got1, 131889732; aspartate aminotransferase, mitochondrial: Got2.
* 4-Methyl-2-oxopentanoate <=> L-Leucine. L-Leucine + 2-Oxoglutarate <=> 4-Methyl-2-oxopentanoate + L-Glutamate (R01090, EC 2.6.1.42). Catalysed by branched-chain amino acid aminotransferase: Bcat.
* 4-Methyl-2-oxopentanoate => 3-Methylbutanoyl-CoA. 4-Methyl-2-oxopentanoate + CoA + NAD+ <=> 3-Methylbutanoyl-CoA + CO2 + NADH + H+ (R01651, EC 1.2.1.25). Catalysed by 2-oxoisovalerate dehydrogenase E1 component subunit alpha: BckdhA; 2-oxoisovalerate dehydrogenase E1 component subunit beta: BckdhB; dihydrolipoyl dehydrogenase: 131893311; 2-oxoisovalerate dehydrogenase E2 component (dihydrolipoyl transacylase): Dbct.
* L-Alanine <=> Pyruvate. L-Alanine + Glyoxylate <=> Pyruvate + Glycine (R00369, EC 2.6.1.44). Catalysed by alanine-glyoxylate transaminase / (R)-3-amino-2-methylpropionate-pyruvate transaminase: 131878178; alanine-glyoxylate transaminase / serine-glyoxylate transaminase / serine-pyruvate transaminase: Agxt (131882358).
* Links 2-Oxo-5-methylthiopentanoic acid and Homomethionine. 2-Oxo-5-methylthiopentanoic acid + L-Amino acid <=> Homomethionine + 2-Oxo acid (R08622, EC 2.6.1.-). Catalysed by branched-chain amino acid aminotransferase: Bcat.
* Links 2-Oxo-6-methylthiohexanoic acid and Dihomomethionine. 2-Oxo-6-methylthiohexanoic acid + L-Amino acid <=> Dihomomethionine + 2-Oxo acid (R08626, EC 2.6.1.-). Catalysed by branched-chain amino acid aminotransferase: Bcat.

The pathway described above: 2-Oxocarboxylic acid metabolism - Tigriopus californicus (tidepool copepod)
KEGG pathway tcf01210
Class: Pathway map

Modules complete in this genome
* Lysine degradation, lysine => saccharopine => acetoacetyl-CoA (M00032)
* Citrate cycle, first carbon oxidation, oxaloacetate => 2-oxoglutarate (M00010)
* Citrate cycle, second carbon oxidation, 2-oxoglutarate => oxaloacetate (M00011)
* Pyruvate oxidation, pyruvate => acetyl-CoA (M00307)
